Cardiolipin Biosynthesis CL(i-13:0/a-17:0/i-24:0/i-12:0) (SMP0056222, PW057140)

Organism: Homo sapiens
Category: Disease

Summary:
Cardiolipin (CL) is an important component of the inner mitochondrial membrane where it constitutes about 20% of the total lipid composition. It is essential for the optimal function of numerous enzymes that are involved in mitochondrial energy metabolism. (Wikipedia) Cardiolipin biosynthesis occurs mainly in the mitochondria, but there also exists an alternative synthesis route for CDP-diacylglycerol that takes place in the endoplasmic reticulum. This second route may supplement this pathway. All membrane-localized enzymes are coloured dark green in the image. First, dihydroxyacetone phosphate (or glycerone phosphate) from glycolysis is used by the cytosolic enzyme glycerol-3-phosphate dehydrogenase [NAD(+)] to synthesize sn-glycerol 3-phosphate. Second, the mitochondrial outer membrane enzyme glycerol-3-phosphate acyltransferase esterifies an acyl-group to the sn-1 position of sn-glycerol 3-phosphate to form 1-acyl-sn-glycerol 3-phosphate (lysophosphatidic acid or LPA). Third, the enzyme 1-acyl-sn-glycerol-3-phosphate acyltransferase converts LPA into phosphatidic acid (PA or 1,2-diacyl-sn-glycerol 3-phosphate) by esterifying an acyl-group to the sn-2 position of the glycerol backbone. PA is then transferred to the inner mitochondrial membrane to continue cardiolipin synthesis. Fourth, magnesium-dependent phosphatidate cytidylyltransferase catalyzes the conversion of PA into CDP-diacylglycerol. Fifth, CDP-diacylglycerol--glycerol-3-phosphate 3-phosphatidyltransferase synthesizes phosphatidylglycerophosphate (PGP). Sixth, phosphatidylglycerophosphatase and protein-tyrosine phosphatase dephosphorylates PGP to form phosphatidylglycerol (PG). Last, cardiolipin synthase catalyzes the synthesis of cardiolipin by transferring a phosphatidyl group from a second CDP-diacylglycerol to PG. It requires a divalent metal cation cofactor. Newly synthesized cardiolipins undergo remodeling, a process carried out by the enzyme tafazzin. A mutated tafazzin gene disrupts this post-synthetic remodeling and causes Barth syndrome (BTHS), an X-linked human disease (PMID: 16973164). BTHS patients seem to lack acyl specificity and consequently, many potential cardiolipin species can exist (PMID: 16226238).

Proteins:
Phosphatidate cytidylyltransferase 2 (CDS2, O95674); Cardiolipin synthase (CRLS1, Q9UJA2); CDP-diacylglycerol--glycerol-3-phosphate 3-phosphatidyltransferase, mitochondrial (PGS1, Q32NB8); Glycerol-3-phosphate acyltransferase 1, mitochondrial (GPAM, Q9HCL2); Glycerol-3-phosphate dehydrogenase [NAD(+)], cytoplasmic (GPD1, P21695); Phosphatidylglycerophosphatase and protein-tyrosine phosphatase 1 (PTPMT1, Q8WUK0); 1-acyl-sn-glycerol-3-phosphate acyltransferase epsilon (AGPAT5, Q9NUQ2)

Metabolites:
Anteisoheptadecanoyl-CoA; CDP-DG(i-13:0/a-17:0); CDP-DG(i-24:0/i-12:0); CL(i-13:0/a-17:0/i-24:0/i-12:0); Coenzyme A; Cytidine monophosphate; Cytidine triphosphate; Dihydroxyacetone phosphate; Glycerol 3-phosphate; Hydrogen Ion; Isotridecanoyl-CoA; LPA(i-13:0/0:0); NAD; NADH; PA(i-13:0/a-17:0); PG(i-13:0/a-17:0); PGP(i-13:0/a-17:0); Phosphate; Pyrophosphate; Water

Steps:
1. NADH + Dihydroxyacetone phosphate + Hydrogen Ion => NAD + Glycerol 3-phosphate; catalysed by Glycerol-3-phosphate dehydrogenase [NAD(+)], cytoplasmic (GPD1)
2. Isotridecanoyl-CoA + Glycerol 3-phosphate => Coenzyme A + LPA(i-13:0/0:0); catalysed by Glycerol-3-phosphate acyltransferase 1, mitochondrial (GPAM)
3. Anteisoheptadecanoyl-CoA + LPA(i-13:0/0:0) => Coenzyme A + PA(i-13:0/a-17:0); catalysed by 1-acyl-sn-glycerol-3-phosphate acyltransferase epsilon (AGPAT5)
4. Cytidine triphosphate + PA(i-13:0/a-17:0) => CDP-DG(i-13:0/a-17:0) + Pyrophosphate; catalysed by Phosphatidate cytidylyltransferase 2 (CDS2); EC 2.7.7.41
5. CDP-DG(i-13:0/a-17:0) + Glycerol 3-phosphate => Cytidine monophosphate + PGP(i-13:0/a-17:0); catalysed by CDP-diacylglycerol--glycerol-3-phosphate 3-phosphatidyltransferase, mitochondrial (PGS1); EC 2.7.8.5
6. Water + PGP(i-13:0/a-17:0) => PG(i-13:0/a-17:0) + Phosphate; catalysed by Phosphatidylglycerophosphatase and protein-tyrosine phosphatase 1 (PTPMT1)
7. CDP-DG(i-24:0/i-12:0) + PG(i-13:0/a-17:0) => Cytidine monophosphate + CL(i-13:0/a-17:0/i-24:0/i-12:0); catalysed by Cardiolipin synthase (CRLS1)

Linked pathways:
Glycolysis via Dihydroxyacetone phosphate

References:
PMID 16678169, PMID 21173190, PMID 22409430, PMID 18238778, PMID 16460752, PMID 24549054, PMID 7772607, PMID 14702039, PMID 17974005